AGORA 1.03 Pyramidobacter piscolens W5455: Thiamine metabolism
Organism: Pyramidobacter piscolens W5455
8 reactions and 7 genes.

1. 4-amino-5-hydroxymethyl-2-methylpyrimidine synthetase
   5-amino-1-(5-phospho-D-ribosyl)imidazole + H2O -> 4-Amino-5-hydroxymethyl-2-methylpyrimidine + glycolaldehyde + 0.5 O2 + phosphate  (cytosol)
   Genes: g.1034.peg.1091

2. hydroxymethylpyrimidine kinase (ATP), EC 2.7.1.49
   4-Amino-5-hydroxymethyl-2-methylpyrimidine + ATP -> 4-Amino-2-methyl-5-phosphomethylpyrimidine + ADP + H+  (cytosol)
   Genes: 352165.3.peg.1596

3. phosphomethylpyrimidine kinase, EC 2.7.4.7
   4-Amino-2-methyl-5-phosphomethylpyrimidine + ATP -> 2-Methyl-4-amino-5-hydroxymethylpyrimidine diphosphate + ADP  (cytosol)
   Genes: 352165.3.peg.1596

4. thiamine-phosphate diphosphorylase, EC 2.5.1.3
   2-Methyl-4-amino-5-hydroxymethylpyrimidine diphosphate + 4-Methyl-5-(2-phosphoethyl)-thiazole + H+ -> Diphosphate + Thiamin monophosphate  (cytosol)
   Genes: 352165.3.peg.1595

5. 4-amino-2-methyl-5-phosphomethylpyrimidine synthetase
   5-amino-1-(5-phospho-D-ribosyl)imidazole + H2O + NAD+ -> 4-Amino-2-methyl-5-phosphomethylpyrimidine + 2 Formate + 3 H+ + NADH  (cytosol)
   Genes: 352165.3.peg.33

6. hydroxyethylthiazole kinase, EC 2.7.1.50
   4-Methyl-5-(2-hydroxyethyl)-thiazole + ATP -> 4-Methyl-5-(2-phosphoethyl)-thiazole + ADP + H+  (cytosol)
   Genes: g.1034.peg.1712

7. thiazole phosphate synthesis
   ATP + L-cysteine + 1-deoxy-D-xylulose 5-phosphate + L-tyrosine -> 4-Hydroxy-benzyl alcohol + 4-Methyl-5-(2-phosphoethyl)-thiazole + L-alanine + AMP + CO2 + H2O + H+ + Diphosphate  (cytosol)
   Genes: unknown genes and g.1034.peg.2108 and unknown genes

8. Thiamin Pyrophosphokinase (Ec 2.7.6.2)
   ATP + Thiamin -> AMP + H+ + Thiamine diphosphate  (cytosol)
   Genes: g.1034.peg.72